A KEGG organism pathway
Organism: Salmonella enterica subsp. enterica serovar Typhimurium 798 (Prokaryotes > Bacteria > Enterobacteria > Salmonella)
The steps and any description are KEGG's general ones. This genome's genes are matched to them by orthology.

## Reactions
Chloroacetic acid => Glycolate. Chloroacetic acid + H2O <=> Glycolate + Hydrochloric acid (R05287, EC 3.8.1.3). Catalysed by haloacetate dehalogenase: UMN798_0366.
trans-3-Chloro-2-propene-1-ol => trans-3-Chloroallyl aldehyde. trans-3-Chloro-2-propene-1-ol + NAD+ <=> trans-3-Chloroallyl aldehyde + NADH + H+ (R05233, EC 1.1.1.1). Catalysed by alcohol dehydrogenase: UMN798_4385; S-(hydroxymethyl)glutathione dehydrogenase / alcohol dehydrogenase: adhC (UMN798_1704); acetaldehyde dehydrogenase / alcohol dehydrogenase: adh (UMN798_1841); alcohol dehydrogenase, propanol-preferring: adhP (UMN798_1641).
cis-3-Chloro-2-propene-1-ol => cis-3-Chloroallyl aldehyde. cis-3-Chloro-2-propene-1-ol + NAD+ <=> cis-3-Chloroallyl aldehyde + NADH + H+ (R05234, EC 1.1.1.1). Catalysed by alcohol dehydrogenase: UMN798_4385; S-(hydroxymethyl)glutathione dehydrogenase / alcohol dehydrogenase: adhC; acetaldehyde dehydrogenase / alcohol dehydrogenase: adh; alcohol dehydrogenase, propanol-preferring: adhP.

Name of this pathway: Chloroalkane and chloroalkene degradation - Salmonella enterica subsp. enterica serovar Typhimurium 798
KEGG pathway sef00625
Class: Metabolism > Xenobiotics biodegradation and metabolism
